Pathway: Alanine, aspartate and glutamate metabolism - Rhodopseudomonas sp. P1
KEGG pathway rhoe00250
Organism: Rhodopseudomonas sp. P1 (Prokaryotes > Bacteria > Alphaproteobacteria > Rhodopseudomonas)
Genes are placed on KEGG's reference pathway by orthology. The organism may not use every step.
Only part of this genome's gene assignments is listed here.
Class: Metabolism > Amino acid metabolism

[Reactions]
  4-Aminobutanoate <=> Succinate semialdehyde. 4-Aminobutanoate + 2-Oxoglutarate <=> Succinate semialdehyde + L-Glutamate (R01648, EC 2.6.1.19). Catalysed by 4-aminobutyrate aminotransferase / (S)-3-amino-2-methylpropionate transaminase / 5-aminovalerate transaminase: gabT (LRC39_11730).
  L-Glutamate <=> Ammonia + 2-Oxoglutarate. L-Glutamate + NADP+ + H2O <=> 2-Oxoglutarate + Ammonia + NADPH + H+ (R00248, EC 1.4.1.13). Catalysed by glutamate synthase (NADPH) large chain: gltB (LRC39_04705).
  L-Glutamine + 2-Oxoglutarate => L-Glutamate. 2 L-Glutamate + NADP+ <=> L-Glutamine + 2-Oxoglutarate + NADPH + H+ (R00114, EC 1.4.1.13). Catalysed by glutamate synthase (NADPH) large chain: gltB.
  L-Glutamine => Ammonia + L-Glutamate. L-Glutamine + H2O <=> L-Glutamate + Ammonia (R00256, EC 3.5.1.2, 6.3.5.5). Catalysed by carbamoyl-phosphate synthase large subunit: carB (LRC39_20820); carbamoyl-phosphate synthase small subunit: carA (LRC39_06780); phosphoribosylformylglycinamidine synthase subunit PurQ / glutaminase: purQ (LRC39_19585).
  L-Glutamine => Carbamoyl phosphate. 2 ATP + L-Glutamine + HCO3- + H2O <=> 2 ADP + Orthophosphate + L-Glutamate + Carbamoyl phosphate (R00575, EC 6.3.5.5). Catalysed by carbamoyl-phosphate synthase large subunit: carB; carbamoyl-phosphate synthase small subunit: carA.
  L-Glutamine => D-Glucosamine 6-phosphate. L-Glutamine + D-Fructose 6-phosphate <=> L-Glutamate + D-Glucosamine 6-phosphate (R00768, EC 2.6.1.16). Catalysed by glutamine---fructose-6-phosphate transaminase (isomerizing): glmS (LRC39_13360).
  L-Glutamine => 5-Phosphoribosylamine. 5-Phosphoribosylamine + Diphosphate + L-Glutamate <=> L-Glutamine + 5-Phospho-alpha-D-ribose 1-diphosphate + H2O (R01072, EC 2.4.2.14). Catalysed by amidophosphoribosyltransferase: purF (LRC39_15850).
  (S)-1-Pyrroline-5-carboxylate <=> L-Glutamate. (S)-1-Pyrroline-5-carboxylate + NAD+ + 2 H2O <=> L-Glutamate + NADH + H+ (R00707, EC 1.2.1.88). Catalysed by RHH-type transcriptional regulator, proline utilization regulon repressor / proline dehydrogenase / delta 1-pyrroline-5-carboxylate dehydrogenase: putA (LRC39_07830).
  (S)-1-Pyrroline-5-carboxylate <=> L-Glutamate. (S)-1-Pyrroline-5-carboxylate + NADP+ + 2 H2O <=> L-Glutamate + NADPH + H+ (R00708, EC 1.2.1.88). Catalysed by RHH-type transcriptional regulator, proline utilization regulon repressor / proline dehydrogenase / delta 1-pyrroline-5-carboxylate dehydrogenase: putA.
  L-Aspartate <=> L-Asparagine. ATP + L-Aspartate + L-Glutamine + H2O <=> AMP + Diphosphate + L-Asparagine + L-Glutamate (R00578, EC 6.3.5.4). Catalysed by asparagine synthase (glutamine-hydrolysing): asnB (LRC39_20755).
  N6-(1,2-Dicarboxyethyl)-AMP => Fumarate. N6-(1,2-Dicarboxyethyl)-AMP <=> Fumarate + AMP (R01083, EC 4.3.2.2). Catalysed by adenylosuccinate lyase: purB (LRC39_19580).
  L-Aspartate => N-(L-Arginino)succinate. ATP + L-Citrulline + L-Aspartate <=> AMP + Diphosphate + N-(L-Arginino)succinate (R01954, EC 6.3.4.5). Catalysed by argininosuccinate synthase: argG (LRC39_02005).
  N-(L-Arginino)succinate => Fumarate. N-(L-Arginino)succinate <=> Fumarate + L-Arginine (R01086, EC 4.3.2.1). Catalysed by argininosuccinate lyase: argH (LRC39_24065).
